iCW773_Jens_psilocybin (27410/group-assignment-2021-Group-13-Psilocybin-production-in-Corynebacterium-glutamicum): genome-scale metabolic model of Corynebacterium glutamicum ATCC 13032
File iCW773_Jens_psilocybin.xml in the GitHub repository 27410/group-assignment-2021-Group-13-Psilocybin-production-in-Corynebacterium-glutamicum.

The model has 1221 reactions, 955 metabolites and 773 genes. Metabolites by compartment: cytosol 743, extracellular space 212.
The model file names no subsystems; reactions are grouped by the subsystem or pathway that their identifiers have in BiGG, VMH, KEGG or MetaCyc, so a group may be only a fragment of its pathway.

Subsystems (reactions, genes):
- Exchange and demand reactions: 169, 0
- Transport, Inner Membrane: 163, 82
- Cofactor and Prosthetic Group Biosynthesis: 109, 114
- Cell Envelope Biosynthesis: 106, 38
- Nucleotide Salvage Pathway: 84, 34
- Reactions with no subsystem: 73, 47
- Transport, Outer Membrane Porin: 60, 14
- Alternate Carbon Metabolism: 53, 63
- Glycerophospholipid metabolism: 41, 15
- Oxidative Phosphorylation: 37, 30
- Inorganic Ion Transport and Metabolism: 34, 52
- Purine and Pyrimidine Biosynthesis: 23, 23
- Arginine and proline metabolism: 21, 28
- tRNA charging: 21, 79
- Tyrosine, Tryptophan, and Phenylalanine Metabolism: 19, 21
- Glycolysis / Gluconeogenesis: 18, 25
- Membrane Lipid Metabolism: 15, 11
- Valine, leucine, and isoleucine metabolism: 15, 11
- Transport: 13, 1
- Citric Acid Cycle: 13, 13
- Threonine and Lysine Metabolism: 13, 15
- Histidine metabolism: 10, 12
- Cysteine Metabolism: 9, 11
- Alanine and Aspartate Metabolism: 8, 7
- Anaplerotic Reactions: 8, 7
- Murein Biosynthesis: 8, 6
- Pentose phosphate pathway: 8, 7
- Transport, periplasmatic: 8, 2
- Glycine and Serine Metabolism: 7, 7
- Methionine Metabolism: 7, 11
- Pyruvate metabolism: 7, 9
- Nitrogen metabolism: 6, 6
- Folate Metabolism: 6, 4
- Transport, Outer Membrane: 6, 3
- Glutamate metabolism: 5, 6
- Lipopolysaccharide Biosynthesis / Recycling: 2, 5
- Methylglyoxal Metabolism: 2, 2
- Biomass and maintenance functions: 2, 0
- ROS Detoxification: 2, 2
- Glycine, serine and threonine metabolism: 1, 1
- Alternate Carbon and Nitrogen source, Amines and Polyamines Metabolism: 1, 1
- Butanoate metabolism: 1, 1
- Sulfur metabolism: 1, 2
- Fatty acid biosynthesis: 1, 0
- Glyoxylate Metabolism: 1, 1
- Inositol phosphate metabolism: 1, 1
- Murein Recycling: 1, 1
- Nucleotide Metabolism: 1, 1
- Respiration: 1, 0

Biomass reaction cgl biomass objective function (ATCC13032): 0.098705 arabino + 47.7 ATP + 0.01039 DNA + 47.7 H2O + 0.062224 ions + 0.10598 mycoli + 0.098705 peptid + 0.029092 phosph + 0.54028 protein + 0.05195 RNA c + 0.002679 soluble_pool => 47.7 ADP + Biomass: total + 47.7 H+ + 47.7 Phosphate